AGORA2 Escherichia coli KTE39: Starch and sucrose metabolism
Organism: Escherichia coli KTE39
26 reactions and 28 genes.

1. Amylomaltase (maltotriose), EC 2.4.1.25
   Maltose + maltotriose → D-glucose + Maltotetraose  (cytosol)
   Genes: WG9_RS03855

2. beta-glucosidase (methyl-alpha-D-glucoside), EC 3.2.1.21
   H2O + alpha-Methyl-D-glucoside ⇌ D-glucose + methanol  (cytosol)
   Genes: WP_000871498.1

3. beta-glucosidase, EC 3.2.1.21
   H2O + beta-Methylglucoside ⇌ D-glucose + methanol  (cytosol)
   Genes: WP_000871498.1

4. Maltose phosphorylase, EC 2.4.1.8
   Maltose + phosphate ⇌ beta D-Glucose 1-phosphate + D-glucose  (cytosol)
   Genes: WG9_RS14015 and WG9_RS14015

5. alpha,alpha-Trehalose:orthophosphate beta-D-glucosyltransferase, EC 2.4.1.64
   phosphate + Trehalose ⇌ beta D-Glucose 1-phosphate + D-glucose  (cytosol)
   Genes: WG9_RS14015 and WG9_RS14015

6. Sucrose:sucrose 1F-beta-D-fructosyltransferase
   2 Sucrose ⇌ 1F-beta-D-Fructosylsucrose + D-glucose  (cytosol)
   Genes: WP_001304764.1 or WG9_RS17060

7. Amylomaltase (maltotetraose), EC 2.4.1.25
   Maltose + Maltotetraose → D-glucose + maltopentaose  (cytosol)
   Genes: WG9_RS03855

8. Amylomaltase (maltopentaose), EC 2.4.1.25
   Maltose + maltopentaose → D-glucose + Maltohexaose  (cytosol)
   Genes: WG9_RS03855

9. Amylomaltase (maltohexaose), EC 2.4.1.25
   Maltose + Maltohexaose → D-glucose + maltoheptaose  (cytosol)
   Genes: WG9_RS03855

10. Maltodextrin phosphorylase (maltoheptaose), EC 2.4.1.1
   maltoheptaose + phosphate ⇌ D-Glucose 1-phosphate + Maltohexaose  (cytosol)
   Genes: WP_000081882.1 or WG9_RS03850

11. 3 phospho D glyceroyl phosphate alpha D glucose 1 phosphate 6 phosphotransferase
   3-Phospho-D-glyceroyl phosphate + D-Glucose 1-phosphate → 3-Phospho-D-glycerate + Alpha-D-Glucose 1,6-bisphosphate  (cytosol)
   Genes: WG9_RS00960

12. D Glucose 1 phosphate D glucose 1 phosphate 6 phosphotransferase irreversible
   2 D-Glucose 1-phosphate + H+ → Alpha-D-Glucose 1,6-bisphosphate + D-glucose  (cytosol)
   Genes: WP_001297976.1

13. Maltodextrin phosphorylase (maltopentaose), EC 2.4.1.1
   maltopentaose + phosphate ⇌ D-Glucose 1-phosphate + Maltotetraose  (cytosol)
   Genes: WG9_RS03850 or WP_000081882.1

14. Maltodextrin phosphorylase (maltohexaose), EC 2.4.1.1
   Maltohexaose + phosphate ⇌ D-Glucose 1-phosphate + maltopentaose  (cytosol)
   Genes: WP_000081882.1 or WG9_RS03850

15. 1,4-beta-D-Glucan glucohydrolase, EC 3.2.1.21
   cellobiose + H2O → 2 D-glucose  (cytosol)
   Genes: WP_000871498.1

16. beta-glucoside kinase, cellobiose kinase
   ATP + cellobiose → 6-Phospho-beta-D-glucosyl-(1,4)-D-glucose + ADP + H+  (cytosol)
   Genes: WP_001116601.1 or WG9_RS15805

17. glycogen synthase (ADPGlc), EC 2.4.1.21
   ADP alpha-D-glucoside(2-) → ADP + Glycogen + H+  (cytosol)
   Genes: WG9_RS03750

18. glycogen phosphorylase
   Glycogen + phosphate → D-Glucose 1-phosphate  (cytosol)
   Genes: (WG9_RS03850 or WP_000081882.1) or (WP_000993444.1 or WG9_RS03755)

19. Alpha-Glucosidase, EC 3.2.1.20
   H2O + Maltose → 2 D-glucose  (cytosol)
   Genes: WP_000695438.1 or WG9_RS19375

20. maltose-6-phosphate hydrolase, EC 3.2.1.122
   H2O + Maltose 6-phosphate → D-Glucose 6-phosphate + D-glucose  (cytosol)

21. alpha,alpha-trehalose-phosphate synthase (UDP-forming), EC 2.4.1.15
   D-Glucose 6-phosphate + UDPglucose → H+ + alpha,alpha-Trehalose 6-phosphate + UDP  (cytosol)
   Genes: WG9_RS11415

22. trehalose-6-phosphate hydrolase, EC 3.2.1.93
   H2O + alpha,alpha-Trehalose 6-phosphate → D-Glucose 6-phosphate + D-glucose  (cytosol)
   Genes: WG9_RS23020

23. trehalose-phosphatase, EC 3.1.3.12
   H2O + alpha,alpha-Trehalose 6-phosphate → phosphate + Trehalose  (cytosol)
   Genes: WG9_RS11410

24. Alpha, Alpha-Trehalase, EC 3.2.1.28
   H2O + Trehalose → 2 D-glucose  (cytosol)
   Genes: (WP_000934214.1 or WG9_RS15095 or WP_000841742.1) or WG9_RS03275 or (WG9_RS12755 or WP_000945903.1)

25. maltose O-acetyltransferase, EC 2.3.1.79
   Acetyl-CoA + Maltose ⇌ Acetyl-maltose + CoA  (cytosol)
   Genes: WP_000102539.1 or WG9_RS19100

26. UDPglucose Pyrophosphohydrolase, EC 3.6.1.45, 3.6.1.8, 3.6.1.9
   H2O + UDPglucose → D-Glucose 1-phosphate + 2 H+ + UMP  (cytosol)
   Genes: WG9_RS18995

Genes: WG9_RS03855, WP_000871498.1, WP_001116601.1, WG9_RS15805, WG9_RS00960, WP_001297976.1, WG9_RS03850, WP_000081882.1, WP_000993444.1, WG9_RS03755, WG9_RS03750, WP_000695438.1, WG9_RS19375, WP_000102539.1, WG9_RS19100, WG9_RS14015, WP_001304764.1, WG9_RS17060, WG9_RS23020, WG9_RS11410, WG9_RS11415, WP_000934214.1, WG9_RS15095, WP_000841742.1, WG9_RS03275, WG9_RS12755, WP_000945903.1, WG9_RS18995